Lipopolysaccharide Biosynthesis / Recycling in Thermus brockianus
Subsystem of KBase model GCF_001880325.1, a genome-scale metabolic model of Thermus brockianus. It holds 10 reactions.
The model file names no subsystems; reactions are grouped by the subsystem or pathway that their identifiers have in BiGG, VMH, KEGG or MetaCyc, so a group may be only a fragment of its pathway.

- ATP + heptosyl-heptosyl-kdo2-lipidA => ADP + 4 H+ + phospho-heptosyl-heptosyl-kdo2-lipidA in the cytosol. LPS heptose kinase I (LPS core synthesis), no gene assigned.
- ADP-L-glycero-D-manno-heptose + phospho-heptosyl-heptosyl-kdo2-lipidA => ADP + heptosyl-phospho-heptosyl-heptosyl-kdo2-lipidA in the cytosol. heptosyltransferase III (LPS core synthesis), no gene assigned.
- ATP + heptosyl-phospho-heptosyl-heptosyl-kdo2-lipidA => ADP + H+ + phospho-heptosyl-phospho-heptosyl-heptosyl-kdo2-lipidA in the cytosol. LPS heptose kinase II (LPS core synthesis), no gene assigned.
- CMP-KDO + phospho-heptosyl-phospho-heptosyl-heptosyl-kdo2-lipidA => CMP + H+ + kdo-phospho-heptosyl-phospho-heptosyl-heptosyl-kdo2-lipidA in the cytosol. 3-deoxy-D-manno-octulosonic acid transferase III (LPS core biosynthesis), no gene assigned.
- 4 H+ + dTDP-rhamnose + kdo-phospho-heptosyl-phospho-heptosyl-heptosyl-kdo2-lipidA => dTDP + inner core oligosaccharide lipid A in the cytosol. rhamnosyltransferase I (LPS core biosynthesis), no gene assigned.
- UDP-glucose + inner core oligosaccharide lipid A => UDP + 4 H+ + glucosyl-inner core oligosaccharide lipid A in the cytosol. glucosyltransferase I (LPS core synthesis), no gene assigned.
- UDP-glucose + glucosyl-inner core oligosaccharide lipid A => UDP + galactosyl-glucosyl-inner core oligosaccharide lipid A in the cytosol. galactosyltransferase I (LPS core synthesis), no gene assigned.
- UDP-glucose + galactosyl-glucosyl-inner core oligosaccharide lipid A => UDP + glucosyl-galactosyl-glucosyl-inner core oligosaccharide lipid A in the cytosol. glucosyltransferase II (LPS core synthesis), no gene assigned.
- UDP-glucose + glucosyl-galactosyl-glucosyl-inner core oligosaccharide lipid A => UDP + glucosyl-glucosyl-galactosyl-glucosyl-inner core oligosaccharide lipid A in the cytosol. glucosyltransferase III (LPS core synthesis), no gene assigned.
- ADP-L-glycero-D-manno-heptose + glucosyl-glucosyl-galactosyl-glucosyl-inner core oligosaccharide lipid A => ADP + core oligosaccharide lipid A in the cytosol. heptosyltransferase IV (LPS core synthesis), no gene assigned.